Fatty acid elongation in Corynebacterium simulans
Subsystem of KBase model GCF_001586215.1, a genome-scale metabolic model of Corynebacterium simulans. It holds 17 reactions and 6 genes.
The model file names no subsystems; reactions are grouped by the subsystem or pathway that their identifiers have in BiGG, VMH, KEGG or MetaCyc, so a group may be only a fragment of its pathway.

1. (S)-3-Hydroxyhexadecanoyl-CoA:NAD+ oxidoreductase (rxn03239_c0), EC 1.1.1.211, 1.1.1.35
   NAD + (S)-3-Hydroxyhexadecanoyl-CoA ⇌ NADH + H+ + 3-Oxopalmitoyl-CoA  (cytosol)
   Genes: WM42_RS03685
   KEGG R04737

2. myristoyl-CoA:acetylCoA C-myristoyltransferase (rxn02804_c0), EC 2.3.1.155, 2.3.1.16
   Acetyl-CoA + Myristoyl-CoA ⇌ CoA + 3-Oxopalmitoyl-CoA  (cytosol)
   Genes: WM42_RS07410 and WM42_RS03680 and WM42_RS08940
   KEGG R03991

3. Hexanoyl-CoA:acetyl-CoA C-acyltransferase (rxn03248_c0), EC 2.3.1.16
   Acetyl-CoA + Hexanoyl-CoA ⇌ CoA + 3-Oxooctanoyl-CoA  (cytosol)
   Genes: WM42_RS07410 and WM42_RS03680 and WM42_RS08940
   KEGG R04747

4. (S)-Hydroxyoctanoyl-CoA:NAD+ oxidoreductase (rxn03246_c0), EC 1.1.1.211, 1.1.1.35
   NAD + (S)-Hydroxyoctanoyl-CoA ⇌ NADH + H+ + 3-Oxooctanoyl-CoA  (cytosol)
   Genes: WM42_RS03685
   KEGG R04745

5. (S)-Hydroxydecanoyl-CoA hydro-lyase (rxn03245_c0), EC 4.2.1.17, 4.2.1.74
   (S)-Hydroxydecanoyl-CoA ⇌ H2O + (2E)-Decenoyl-CoA  (cytosol)
   Genes: WM42_RS03685 and WM42_RS07405 and WM42_RS07415
   KEGG R04744

6. (S)-3-Hydroxydodecanoyl-CoA hydro-lyase (rxn02911_c0), EC 4.2.1.17, 4.2.1.74
   (S)-3-Hydroxydodecanoyl-CoA ⇌ H2O + (2E)-Dodecenoyl-CoA  (cytosol)
   Genes: WM42_RS03685 and WM42_RS07405 and WM42_RS07415
   KEGG R04170

7. (S)-3-Hydroxytetradecanoyl-CoA:NAD+ oxidoreductase (rxn06777_c0), EC 1.1.1.211, 1.1.1.35
   NAD + (S)-3-Hydroxytetradecanoyl-CoA ⇌ NADH + H+ + 3-Oxotetradecanoyl-CoA  (cytosol)
   Genes: WM42_RS03685
   KEGG R04739

8. Lauroyl-CoA:acetyl-CoA C-acyltransferase (rxn06510_c0), EC 2.3.1.16
   Acetyl-CoA + Lauroyl-CoA ⇌ CoA + 3-Oxotetradecanoyl-CoA  (cytosol)
   Genes: WM42_RS07410 and WM42_RS03680 and WM42_RS08940
   KEGG R03858

9. (S)-3-Hydroxyhexadecanoyl-CoA hydro-lyase (rxn03240_c0), EC 4.2.1.17, 4.2.1.74
   (S)-3-Hydroxyhexadecanoyl-CoA ⇌ H2O + (2E)-Hexadecenoyl-CoA  (cytosol)
   Genes: WM42_RS03685 and WM42_RS07405 and WM42_RS07415
   KEGG R04738

10. (S)-Hydroxydecanoyl-CoA:NAD+ oxidoreductase (rxn03244_c0), EC 1.1.1.211, 1.1.1.35
   NAD + (S)-Hydroxydecanoyl-CoA ⇌ NADH + H+ + 3-Oxodecanoyl-CoA  (cytosol)
   Genes: WM42_RS03685
   KEGG R04743

11. Octanoyl-CoA:acetyl-CoA C-acyltransferase (rxn02680_c0), EC 2.3.1.16
   Acetyl-CoA + Octanoyl-CoA ⇌ CoA + 3-Oxodecanoyl-CoA  (cytosol)
   Genes: WM42_RS07410 and WM42_RS03680 and WM42_RS08940
   KEGG R03778

12. (S)-Hydroxyoctanoyl-CoA hydro-lyase (rxn03247_c0), EC 4.2.1.17, 4.2.1.74
   (S)-Hydroxyoctanoyl-CoA ⇌ H2O + (2E)-Octenoyl-CoA  (cytosol)
   Genes: WM42_RS03685 and WM42_RS07405 and WM42_RS07415
   KEGG R04746

13. Decanoyl-CoA:acetyl-CoA C-acyltransferase (rxn03243_c0), EC 2.3.1.16
   Acetyl-CoA + Decanoyl-CoA ⇌ CoA + 3-Oxododecanoyl-CoA  (cytosol)
   Genes: WM42_RS07410 and WM42_RS03680 and WM42_RS08940
   KEGG R04742

14. (S)-3-Hydroxydodecanoyl-CoA:NAD+ oxidoreductase (rxn03242_c0), EC 1.1.1.211, 1.1.1.35
   NAD + (S)-3-Hydroxydodecanoyl-CoA ⇌ NADH + H+ + 3-Oxododecanoyl-CoA  (cytosol)
   Genes: WM42_RS03685
   KEGG R04741

15. (S)-Hydroxyhexanoyl-CoA:NAD+ oxidoreductase (rxn03249_c0), EC 1.1.1.211, 1.1.1.35
   NAD + (S)-Hydroxyhexanoyl-CoA ⇌ NADH + H+ + 3-Oxohexanoyl-CoA  (cytosol)
   Genes: WM42_RS03685
   KEGG R04748

16. butanoyl-CoA:acetyl-CoA C-butanoyltransferase (rxn00874_c0), EC 2.3.1.16, 2.3.1.9
   Acetyl-CoA + Butyryl-CoA ⇌ CoA + 3-Oxohexanoyl-CoA  (cytosol)
   Genes: (WM42_RS07410 and WM42_RS03680 and WM42_RS08940) or (WM42_RS07410 and WM42_RS03680 and WM42_RS08940)
   KEGG R01177

17. (S)-3-Hydroxytetradecanoyl-CoA hydro-lyase (rxn03241_c0), EC 4.2.1.17, 4.2.1.74
   (S)-3-Hydroxytetradecanoyl-CoA ⇌ H2O + (2E)-Tetradecenoyl-CoA  (cytosol)
   Genes: WM42_RS03685 and WM42_RS07405 and WM42_RS07415
   KEGG R04740

Genes: WM42_RS03685, WM42_RS07410, WM42_RS03680, WM42_RS08940, WM42_RS07405, WM42_RS07415